Gut microbiome atlas model msp_0537, a genome-scale metabolic model of Alistipes sp. An31A & Marseille-P5061 & UBA1813 (metagenomic species pangenome msp_0537): subsystems with one or two reactions
The model file names no subsystems; reactions are grouped by the subsystem or pathway that their identifiers have in BiGG, VMH, KEGG or MetaCyc, so a group may be only a fragment of its pathway.

1. Pyrophosphate phosphohydrolase, EC 3.6.1.1
   H2O + PPi -> 2 Phosphate + 2 H+  (cytosol)
Subsystem: (aminomethyl)phosphonate degradation

1. pyruvate:NAD+ 2-oxidoreductase (CoA-acetylating), EC 1.2.4.1, 1.8.1.4, 2.3.1.12, 1.2.1.51
   NAD + CoA + Pyruvate -> NADH + CO2 + Acetyl-CoA  (cytosol)
Subsystem: pyruvate fermentation to acetate and lactate I

1. Superoxide:superoxide oxidoreductase, EC 1.15.1.1
   2 O2- -> O2 + H2O2  (cytosol)
Subsystem: superoxide radicals degradation

1. D-Glucose-1-phosphate phosphohydrolase, EC 3.1.3.10
   H2O + Glucose-1-phosphate -> Phosphate + D-Glucose + H+  (cytosol)
Subsystem: glucose and glucose-1-phosphate degradation

1. L-Alanine racemase, EC 5.1.1.1
   L-Alanine <-> D-Alanine  (cytosol)
2. D-AlanineD-Alanine ligase (ADP-forming), EC 6.3.2.4
   ATP + 2 D-Alanine -> ADP + Phosphate + H+ + Ala-Ala  (cytosol)
Subsystem: D-Alanine metabolism

1. GTP 7,8-8,9-dihydrolase, EC 3.5.4.16
   H2O + GTP -> Formate + H+ + 7,8-Dihydroneopterin 3'-triphosphate  (cytosol)
Subsystem: superpathway of chorismate metabolism

1. L-Lysine carboxy-lyase, EC 4.1.1.18
   L-Lysine + H+ -> CO2 + Cadaverine  (cytosol)
2. 5,10-Methylenetetrahydrofolate:glycine hydroxymethyltransferase, EC 2.1.2.1, 4.1.2.-
   Glycine + 4-Trimethylammoniobutanal <-> 3-Hydroxy-N6,N6,N6-trimethyl-L-lysine  (cytosol)
Subsystem: Lysine degradation

1. O-Acetyl-L-homoserine acetate-lyase (adding methanethiol), EC 2.5.1.49, 4.2.99.10
   MTTL + O-Acetyl-L-homoserine -> Acetate + L-Methionine + H+  (cytosol)
Subsystem: S-methyl-5-thio-alpha-D-ribose 1-phosphate degradation II

1. Propanoate:CoA ligase (AMP-forming), EC 6.2.1.17, 6.2.1.1
   ATP + CoA + H+ + Propionate -> PPi + AMP + Propionyl-CoA  (cytosol)
Subsystem: beta-alanine biosynthesis II

1. Choline sulfate sulfohydrolase, EC 3.1.6.6
   H2O + Choline sulfate -> Sulfate + H+ + Choline  (cytosol)
Subsystem: choline-O-sulfate degradation

1. D-Fructose 6-phosphate:D-glyceraldehyde-3-phosphate glycolaldehyde, EC 2.2.1.1
   D-fructose-6-phosphate + Glyceraldehyde3-phosphate <-> D-Xylulose5-phosphate + D-Erythrose4-phosphate  (cytosol)
2. Sedoheptulose 1,7-bisphosphate D-glyceraldehyde-3-phosphate-lyase, EC 4.1.2.13
   Sedoheptulose 1,7-bisphosphate <-> Glycerone-phosphate + D-Erythrose4-phosphate  (cytosol)
Subsystem: Carbon fixation in photosynthetic organisms

1. Biotin:CoA ligase (AMP-forming), EC 6.2.1.11, 6.3.4.9, 6.3.4.10, 6.3.4.11, 6.3.4.15
   PPi + Biotinyl-5-AMP -> ATP + H+ + BIOT  (cytosol)
2. Biotinyl-5'-AMP:apo-[carboxylase] ligase (AMP-forming), EC 6.3.4.9, 6.3.4.10, 6.3.4.11, 6.3.4.15
   Biotinyl-5-AMP + Apo-[carboxylase] -> AMP + Holo-[carboxylase]  (cytosol)
Subsystem: Biotin metabolism

1. (S)-3-Hydroxy-3-methylglutaryl-CoA acetoacetate-lyase, EC 4.1.3.4
   HMG-CoA <-> Acetyl-CoA + Acetoacetate  (cytosol)
Subsystem: Synthesis and degradation of ketone bodies

1. D-Arabinose-5-phosphate ketol-isomerase, EC 5.3.1.13
   D-Arabinose5-phosphate <-> D-Ribulose5-phosphate  (cytosol)
Subsystem: superpathway of (Kdo)2-lipid A biosynthesis

1. D-Gluconate:NAD+ 5-oxidoreductase, EC 1.1.1.69
   NADH + H+ + 5-Dehydrogluconate -> NAD + GLCN  (cytosol)
2. D-Gluconate:NADP+ 5-oxidoreductase, EC 1.1.1.69
   NADPH + H+ + 5-Dehydrogluconate -> NADP + GLCN  (cytosol)
Subsystem: L-idonate degradation

1. ATP:Sedoheptulose 7-phosphate 1-phosphotransferase, EC 2.7.1.11
   ATP + Sedoheptulose7-phosphate -> ADP + Sedoheptulose 1,7-bisphosphate  (cytosol)
Subsystem: sedoheptulose bisphosphate bypass

1. Retinol:NAD+ oxidoreductase, EC 1.1.1.105, 1.1.1.1
   NADH + H+ + Retinal -> NAD + Retinol  (cytosol)
Subsystem: Retinol metabolism

1. L-Aspartate-4-semialdehyde hydro-lyase (adding pyruvate and, EC 4.2.1.52
   Pyruvate + L-Aspartate4-semialdehyde -> 2 H2O + H+ + Dihydrodipicolinate  (cytosol)
Subsystem: L-lysine biosynthesis I

1. amygdalin beta-glucosidase, EC 3.2.1.117
   H2O + (R)-Amygdalin -> D-Glucose + (R)-Prunasin  (cytosol)
2. (R)-Prunasin beta-D-glucohydrolase, EC 3.2.1.118
   H2O + (R)-Prunasin -> D-Glucose + Mandelonitrile  (cytosol)
Subsystem: Cyanoamino acid metabolism

1. 3alpha,7alpha,12alpha-Trihydroxy-5beta-cholanate:NAD+, EC 1.1.1.159
   NADH + H+ + 3alpha,12alpha-Dihydroxy-7-oxo-5beta-cholanate -> NAD + Cholate  (cytosol)
Subsystem: glycocholate metabolism (bacteria)

1. Hg:NADP+ oxidoreductase, EC 1.16.1.1
   NADP + Hg -> NADPH + H+ + Hg2+  (cytosol)
Subsystem: phenylmercury acetate degradation

1. D-threo-2,4-diaminopentanoate:NADP+ oxidoreductase(phosphorylating), EC 1.2.1.12, 1.4.1.12
   H2O + NADP + 2,4-Diaminopentanoate <-> NADPH + NH3 + H+ + 2-Amino-4-oxopentanoate  (cytosol)
Subsystem: D-Arginine and D-ornithine metabolism

1. 3-Ketolactose galactohydrolase, EC 3.2.1.23
   H2O + 3-Ketolactose -> beta-D-Glucose + 3-Keto-beta-D-galactose  (cytosol)
Subsystem: lactose degradation II

1. beta-D-Glucosyl-2-coumarinate glucohydrolase, EC 3.2.1.21
   H2O + beta-D-Glucosyl-2-coumarinate -> D-Glucose + 2-Coumarinate  (cytosol)
2. S-adenosyl-L-methionine:caffeoyl-CoA 3-O-methyltransferase, EC 2.1.1.104
   S-Adenosyl-L-methionine + 5-Hydroxyferuloyl-CoA <-> S-Adenosyl-homocysteine + H+ + Sinapoyl-CoA  (cytosol)
Subsystem: Phenylpropanoid biosynthesis

1. cis-4,5-dihydroxycyclohexa-1(6),2-diene-1,2-dicarboxylate:NAD+, EC 1.3.1.64
   NAD + Phthalate-4,5-cis-dihydrodiol -> NADH + H+ + 4,5-Dihydroxyphthalate  (cytosol)
Subsystem: Polycyclic aromatic hydrocarbon degradation

1. Chloroacetic acid halidohydrolase, EC 3.8.1.2, 3.8.1.3
   H2O + Chloroacetic acid <-> H+ + Cl- + Glycolate  (cytosol)
Subsystem: Chlorocyclohexane and chlorobenzene degradation

1. AMID5, EC 3.5.1.4
   H2O + Acrylamide -> NH3 + Acrylate  (cytosol)
Subsystem: Styrene degradation

1. UDP-N-acetyl-D-mannosamine:N-acetyl-beta-D-, EC 2.4.1.187
   UDP-N-acetyl-D-mannosamine + Undecaprenyl diphospho N-acetyl-glucosamine <-> UDP + N-Acetyl-beta-D-mannosaminyl-1,4-N-acetyl-D- glucosaminyldiphosphoundecaprenol  (cytosol)
Subsystem: poly(ribitol phosphate) wall teichoic acid biosynthesis I (B. subtilis)

1. (S)-3-Hydroxybutanoyl-CoA:NADP+ oxidoreductase, EC 1.1.1.157
   NADPH + H+ + Acetoacetyl-CoA -> NADP + 3-Hydroxybutanoyl-CoA  (cytosol)
Subsystem: acetyl-CoA fermentation to butanoate II

1. FMNH2:NAD+ oxidoreductase, EC 1.5.1.29
   NADH + FMN + H+ -> NAD + FMNH2  (cytosol)
2. FMNH2:NADP+ oxidoreductase, EC 1.5.1.29
   NADPH + FMN + H+ -> NADP + FMNH2  (cytosol)
Subsystem: Butirosin and neomycin biosynthesis

1. sedoheptulose-7-phosphate:D-glyceraldehyde-3-phosphate, EC 2.2.1.1
   ribose-5-phosphate + Aminofructose 6-phosphate -> Sedoheptulose7-phosphate + Iminoerythrose 4-phosphate  (cytosol)
Subsystem: Biosynthesis of ansamycins

1. alcohol:NAD+ oxidoreductase, EC 1.1.1.1
   NADH + H+ + 1-Naphthaldehyde -> NAD + 1-Naphthalenemethanol  (cytosol)
2. alcohol:NAD+ oxidoreductase, EC 1.1.1.1
   NADH + H+ + 2-Naphthaldehyde -> NAD + (2-Naphthyl)methanol  (cytosol)
Subsystem: Naphthalene degradation

1. dicarboxylate acyl-coa dehydrogenase (c6:0), EC 1.3.99.-
   FADH2 + 5-Carboxy-2-pentenoyl-CoA -> FAD + Adipyl-CoA  (cytosol)
Subsystem: Caprolactam degradation

1. Trichloroethanol:NAD+ oxidoreductase, EC 1.1.1.1
   NADH + H+ + Chloral hydrate -> H2O + NAD + Trichloroethanol  (cytosol)
Subsystem: Metabolism of xenobiotics by cytochrome P450

1. S-adenosyl-L-methionine:precorrin-1 C-methyltransferase, EC 2.1.1.107
   S-Adenosyl-homocysteine + H+ + Precorrin 2 -> S-Adenosyl-L-methionine + Precorrin 1  (cytosol)
2. S-adenosyl-L-methionine:uroporphyrinogen-III C-methyltransferase, EC 2.1.1.107
   S-Adenosyl-homocysteine + H+ + Precorrin 1 -> S-Adenosyl-L-methionine + UroporphyrinogenIII  (cytosol)
Subsystem: adenosylcobalamin biosynthesis II (aerobic)

1. rxn05118, EC 2.6.1.82
   4-Aminobutanal -> H2O + 1-Pyrroline  (cytosol)
Subsystem: superpathway of L-arginine and L-ornithine degradation

1. fatty-acid--CoA ligase (tetradecanoate), EC 6.2.1.3
   ATP + CoA + H+ + Myristic acid -> PPi + AMP + Myristoyl-CoA  (cytosol)
Subsystem: long-chain fatty acid activation

1. GDPmannose:dolichyl-phosphate O-beta-D-mannosyltransferase, EC 2.4.1.83
   GDP-mannose + Dolichyl phosphate <-> GDP + Dolichyl phosphate D-mannose  (cytosol)
Subsystem: N-Glycan biosynthesis

1. Acetyl-CoA:1-alkyl-sn-glycero-3-phosphate 2-O-acetyltransferase, EC 2.3.1.51
   Acyl-CoA + 1-Alkyl-sn-glycero-3-phosphate -> CoA + 2-Acyl-1-alkyl-sn-glycero-3-phosphate  (cytosol)
Subsystem: Ether lipid metabolism

1. N-Acetyl-D-galactosaminyl-(N-acetylneuraminyl)-D-galactosyl-D-, EC 3.2.1.52
   H2O + GM2 -> N-Acetyl-D-chondrosamine + GM3  (cytosol)
Subsystem: Glycosphingolipid biosynthesis - ganglio series

1. Penicillin hydrolase, EC 3.5.2.6
   H2O + Penam -> H+ + Penicilloic acid  (cytosol)
Subsystem: Penicillin and cephalosporin biosynthesis

1. rxn07456, EC 6.3.5.5
   2 ATP + NH3 + H2CO3 -> 2 ADP + Phosphate + H+ + Carbamoylphosphate  (cytosol)
Subsystem: UREA CYCLE

1. D-Ala-D-Ala dipeptidase, EC 3.4.13.22, 3.4.17.14
   H2O + Ala-Ala <-> 2 D-Alanine  (cytosol)
Subsystem: vancomycin resistance I

1. rxn07486, EC 2.7.1.69
   L-Ascorbate + H+ + Protein N-pros-phosphohistidine -> Protein histidine + L-Ascorbate 6-phosphate  (cytosol)
2. rxn07489, EC 3.1.3.-
   H2O + L-Galactose 1-phosphate -> Phosphate + H+ + L-Galactose  (cytosol)
Subsystem: Ascorbate and aldarate metabolism

1. rxn07573, EC 1.1.1.-
   NADPH + H+ + 3-Oxostearoyl-CoA -> NADP + 3-Hydroxystearoyl-CoA  (cytosol)
Subsystem: Biosynthesis of unsaturated fatty acids

1. UDP-N-acetylglucosamine:undecaprenylphosphate N-acetylglucosamine -1-phosphate transferase, EC 2.7.8.33
   UDP-N-acetylglucosamine + Undecaprenylphosphate <-> UMP + Undecaprenyl diphospho N-acetyl-glucosamine  (cytosol)
Subsystem: enterobacterial common antigen biosynthesis

1. 2-Oxogluterate dehydrogenase, EC 1.2.4.2, 1.8.1.4, 2.3.1.61
   NAD + CoA + 2-Oxoglutarate -> NADH + CO2 + Succinyl-CoA  (cytosol)
Subsystem: superpathway of cytosolic glycolysis (plants), pyruvate dehydrogenase and TCA cycle

1. enoyl-[acyl-carrier-protein] reductase (NADH) (n-C16:0), EC 1.3.1.9
   NADH + H+ + (2E)-Hexadecenoyl-[acp] -> NAD + Palmitoyl-ACP  (cytosol)
2. fatty-acyl-ACP hydrolase, EC 3.1.2.14
   H2O + Palmitoyl-ACP -> H+ + Palmitate + ACP  (cytosol)
Subsystem: superpathway of fatty acid biosynthesis II (plant)

1. enoyl-[acyl-carrier-protein] reductase (NADPH) (n-C16:0), EC 1.3.1.10
   NADPH + H+ + (2E)-Hexadecenoyl-[acp] -> NADP + Palmitoyl-ACP  (cytosol)
Subsystem: palmitate biosynthesis I (animals and fungi)

1. Spermidine acetyltransferase, EC 2.3.1.57
   Acetyl-CoA + Spermidine -> CoA + H+ + N1-Acetylspermidine  (cytosol)
Subsystem: spermine and spermidine degradation I

1. stearoyl-glycerol-3-phosphate O-acyltransferase, EC 2.3.1.15
   Glycerol-3-phosphate + strcoa -> CoA + 1-octadecanoyl-sn-glycerol 3-phosphate  (cytosol)
Subsystem: superpathway of phospholipid biosynthesis I (bacteria)

1. beta-D-glucuronoside glucuronosohydrolase, EC 3.2.1.31
   H2O + Luteolin 7-O-[beta-D-glucuronosyl-(1->2)-beta-D-glucuronide]-4'-O-beta-D- glucuronide -> Glucuronate + Luteolin 7-O-beta-D-diglucuronide  (cytosol)
Subsystem: Flavone and flavonol biosynthesis

1. Hydrogen selenide:NADP+ oxidoreductase, EC 1.8.1.-
   3 NADPH + 3 H+ + Selenite -> 3 H2O + 3 NADP + Selenide  (cytosol)
Subsystem: Selenocompound metabolism

1. protein N6-(octanoyl)lysine:sulfur sulfurtransferase, EC 2.8.1.8
   2 S-Adenosyl-L-methionine + 2 S + Protein N6-(octanoyl)lysine -> 2 L-Methionine + 2 5'-Deoxyadenosine + Protein N6-(lipoyl)lysine  (cytosol)
Subsystem: Lipoic acid metabolism

1. acetyl-CoA:demethylphosphinothricin N-acetyltransferase, EC 2.3.1.-, 2.3.1.183
   Acetyl-CoA + Demethylphosphinothricin <-> CoA + N-Adpt  (cytosol)
Subsystem: Phosphonate and phosphinate metabolism

1. S-sulfanylglutathione:oxygen oxidoreductase, EC 1.13.11.18
   H2O + O2 + S-Sulfanylglutathione -> GSH + Sulfite  (cytosol)
Subsystem: sulfide oxidation III (persulfide dioxygenase)

1. trans-3-Chloro-2-propene-1-ol:NAD+ oxidoreductase, EC 1.1.1.1
   NAD + trans-3-Chloro-2-propene-1-ol <-> NADH + H+ + 3-Chloroallyl aldehyde  (cytosol)
2. cis-3-Chloro-2-propene-1-ol:NAD+ oxidoreductase, EC 1.1.1.1
   NAD + cis-3-Chloro-2-propene-1-ol <-> NADH + H+ + cis-3-Chloroallyl aldehyde  (cytosol)
Subsystem: Chloroalkane and chloroalkene degradation

1. 2-dehydro-L-idonate:NADP+ 5-oxidoreductase, EC 1.1.1.274
   NADP + L-Sorbosonate <-> NADPH + H+ + 2,5-diketo-D-gluconate  (cytosol)
Subsystem: ketogluconate metabolism

1. ATP synthase (four protons for one ATP) (periplasm), EC 3.6.3.14, 7.1.2.2
   ADP [cytosol] + Phosphate [cytosol] + 4 H+ [extracellularC] -> H2O [cytosol] + ATP [cytosol] + 3 H+ [cytosol]
Subsystem: ATP biosynthesis

1. 4-Methyl-2-oxopentanoate:NAD+ oxidoreductase, EC 1.2.1.25
   ADP + Phosphate + Isovaleryl-CoA -> ATP + CoA + Isovaleric acid  (cytosol)
Subsystem: L-leucine degradation I